Generic genome-scale metabolic model of Homo sapiens (saracardoso/Metabolic_Models): Beta oxidation of branched-chain fatty acids (mitochondrial)
Organism: Homo sapiens
13 reactions and 10 genes.

- 4(R),8-dimethyl-nonanoyl-CoA + FAD -> 4(R),8-dimethyl-trans-2-nonenoyl-CoA + FADH2 in the mitochondria. Medium-Chain Acyl Coenzyme A Dehydrogenase (EC 1.3.8.7, 1.3.8.8), encoded by ACADL or ACADM. PMID 10407780, 9819701, 9469587, 10407780, 9819701, 9469587.
- 4(R),8-dimethyl-trans-2-nonenoyl-CoA + H2O -> 3(S)-hydroxy-4(R),8-dimethyl-nonanoyl-CoA in the mitochondria. HMR_3523 (EC 4.2.1.17), encoded by HADHA and EHHADH and ECHS1. PMID 10407780, 9819701, 9469587, 10407780, 9819701, 9469587.
- 3(S)-hydroxy-4(R),8-dimethyl-nonanoyl-CoA + NAD+ -> 3-oxo-4(R),8-dimethyl-nonanoyl-CoA + H+ + NADH in the mitochondria. HMR_3524 (EC 1.1.1.35, 1.1.1.211), encoded by HSD17B10 and HADHA and HADH. PMID 10407780, 9819701, 9469587, 10407780, 9819701, 9469587.
- 3-oxo-4(R),8-dimethyl-nonanoyl-CoA + CoA -> 2(R),6-dimethyl-heptanoyl-CoA + acetyl-CoA in the mitochondria. HMR_3525 (EC 2.3.1.16, 1.1.1.211), encoded by HADHA and HADHB and ACAA2. PMID 10407780, 9819701, 9469587, 10407780, 9819701, 9469587.
- 2(R),6-dimethyl-heptanoyl-CoA -> 2(S),6-dimethyl-heptanoyl-CoA in the mitochondria. HMR_3526 (EC 5.1.99.4), encoded by AMACR. PMID 10407780, 9819701, 9469587, 10407780, 9819701, 9469587.
- 2(S),6-dimethyl-heptanoyl-CoA + FAD -> 2,6-dimethyl-trans-2-heptenoyl-CoA + FADH2 in the mitochondria. HMR_3527 (EC 1.3.8.7, 1.3.8.8), encoded by ACADL or ACADM. PMID 10407780, 9819701, 9469587, 9819701, 9469587, 10407780.
- 2,6-dimethyl-trans-2-heptenoyl-CoA + H2O -> 3(S)-hydroxy-2(S),6-dimethyl-heptanoyl-CoA in the mitochondria. HMR_3528 (EC 4.2.1.17), encoded by HADHA and EHHADH and ECHS1. PMID 9469587, 10407780, 9819701, 9469587, 10407780, 9819701.
- 3(S)-hydroxy-2(S),6-dimethyl-heptanoyl-CoA + NAD+ -> 3-oxo-(2S)-methylisocapryloyl-CoA + H+ + NADH in the mitochondria. HMR_3529 (EC 1.1.1.35, 1.1.1.211), encoded by HSD17B10 and HADHA and HADH. PMID 10407780, 9819701, 9469587, 10407780, 9819701, 9469587.
- 3-oxo-(2S)-methylisocapryloyl-CoA + CoA -> 4-methyl-pentanoyl-CoA + propanoyl-CoA in the mitochondria. HMR_3530 (EC 2.3.1.16, 1.1.1.211), encoded by HADHA and HADHB and ACAA2. PMID 10407780, 9819701, 9469587, 10407780, 9819701, 9469587.
- 4-methyl-pentanoyl-CoA + FAD -> 4-methyl-trans-2-pentenoyl-CoA + FADH2 in the mitochondria. HMR_3531 (EC 1.3.8.7, 1.3.8.8), encoded by ACADL or ACADM. PMID 9469587, 9819701, 9819701, 10407780, 10407780, 9469587.
- 4-methyl-trans-2-pentenoyl-CoA + H2O -> 3(S)-hydroxy-4-methyl-pentanoyl-CoA in the mitochondria. HMR_3532 (EC 4.2.1.17), encoded by HADHA and EHHADH and ECHS1. PMID 10407780, 9819701, 9469587, 10407780, 9819701, 9469587.
- 3(S)-hydroxy-4-methyl-pentanoyl-CoA + NAD+ -> 3-oxo-4-methyl-pentanoyl-CoA + H+ + NADH in the mitochondria. HMR_3533 (EC 1.1.1.35, 1.1.1.211), encoded by HSD17B10 and HADHA and HADH. PMID 10407780, 9819701, 9469587, 10407780, 9819701, 9469587.
- 3-oxo-4-methyl-pentanoyl-CoA + CoA -> acetyl-CoA + isobutyryl-CoA in the mitochondria. HMR_3534 (EC 2.3.1.16, 1.1.1.211), encoded by HADHA and HADHB and ACAA2. PMID 10407780, 9819701, 9469587, 10407780, 9819701, 9469587.

Genes: ACADL, ACADM, HADHA, EHHADH, ECHS1, HSD17B10, HADH, HADHB, ACAA2, AMACR